BiGGr 562_58444: Tyrosine, Tryptophan, and Phenylalanine Metabolism
Organism: Escherichia coli (genome 562.58444)
24 reactions and 24 genes.
The model file names no subsystems; reactions are grouped by the subsystem or pathway that their identifiers have in BiGG, VMH, KEGG or MetaCyc, so a group may be only a fragment of its pathway.

reaction | equation | compartment | EC | gene rule | PMID
3-deoxy-D-arabino-heptulosonate 7-phosphate synthetase | D-erythrose 4-phosphate(2-) + H2O + phosphonatoenolpyruvate => 7-phospho-2-dehydro-3-deoxy-D-arabino-heptonate + phosphate | cytosol | 2.5.1.54 | OFLCJFEN_01259 or OFLCJFEN_03409 or OFLCJFEN_02356 | -
3-dehydroquinate synthase | 7-phospho-2-dehydro-3-deoxy-D-arabino-heptonate => 3-dehydroquinate + phosphate | cytosol | 4.2.3.4 | OFLCJFEN_00336 | -
3-dehydroquinate dehydratase, irreversible | 3-dehydroquinate => 3-dehydroshikimate + H2O | cytosol | 4.2.1.10 | OFLCJFEN_02367 | -
shikimate dehydrogenase | 3-dehydroshikimate + hydron + NADPH(4-) <=> NADP(3-) + shikimate | cytosol | 1.1.1.25, 1.1.1.282 | OFLCJFEN_00439 or OFLCJFEN_02368 | -
Quinate dehydrogenase (NADP) | NADP(3-) + (-)-quinic acid => 3-dehydroquinate + 2 hydron + NADPH(4-) | cytosol | - | OFLCJFEN_02368 | -
indole-3-glycerol-phosphate synthase | 1-(2-carboxylatophenylamino)-1-deoxy-D-ribulose 5-phosphate(3-) + hydron => (1S,2R)-1-C-(indol-3-yl)glycerol 3-phosphate(2-) + CO2 + H2O | cytosol | 4.1.1.48 | OFLCJFEN_02680 | -
tryptophan synthase (indoleglycerol phosphate) | (1S,2R)-1-C-(indol-3-yl)glycerol 3-phosphate(2-) => glyceraldehyde 3-phosphate(2-) + 3H-indole | cytosol | 4.1.2.8, 4.2.1.20 | OFLCJFEN_02682 and OFLCJFEN_02681 | -
Tryptophanase (L-tryptophan) | H2O + L-tryptophan zwitterion <=> 3H-indole + ammonium + pyruvate | cytosol | 4.1.99.1 | OFLCJFEN_05079 | -
tryptophan synthase (indole) | 3H-indole + L-serine => H2O + L-tryptophan zwitterion | cytosol | 4.2.1.122, 4.2.1.20 | OFLCJFEN_02682 and OFLCJFEN_02681 | -
tryptophan synthase (indoleglycerol phosphate) | (1S,2R)-1-C-(indol-3-yl)glycerol 3-phosphate(2-) + L-serine => glyceraldehyde 3-phosphate(2-) + H2O + L-tryptophan zwitterion | cytosol | 4.2.1.20 | OFLCJFEN_02682 and OFLCJFEN_02681 | -
prephenate dehydratase | hydron + prephenate(2-) => CO2 + H2O + keto-phenylpyruvate | cytosol | 4.2.1.51, 4.2.1.91 | OFLCJFEN_01261 | -
phenylalanine transaminase | 2-oxoglutarate(2-) + L-phenylalanine zwitterion <=> L-glutamate(1-) + keto-phenylpyruvate | cytosol | 2.6.1.1, 2.6.1.5, 2.6.1.57 | OFLCJFEN_04702 or OFLCJFEN_03132 or OFLCJFEN_05020 | -
tyrosine transaminase | 2-oxoglutarate(2-) + L-tyrosine <=> 3-(4-hydroxyphenyl)pyruvate + L-glutamate(1-) | cytosol | 2.6.1.1, 2.6.1.5, 2.6.1.57 | OFLCJFEN_04702 or OFLCJFEN_03132 or OFLCJFEN_05020 | -
shikimate kinase | ATP(4-) + shikimate => ADP(3-) + hydron + 3-phosphonatoshikimate(3-) | cytosol | 2.7.1.71 | OFLCJFEN_00335 or OFLCJFEN_03752 | -
3-phosphoshikimate 1-carboxyvinyltransferase | phosphonatoenolpyruvate + 3-phosphonatoshikimate(3-) <=> 5-O-(1-carboxylatovinyl)-3-phosphonatoshikimate + phosphate | cytosol | 2.5.1.19 | OFLCJFEN_03206 | -
chorismate synthase | 5-O-(1-carboxylatovinyl)-3-phosphonatoshikimate => chorismate(2-) + phosphate | cytosol | 4.2.3.5 | OFLCJFEN_01497 | -
anthranilate synthase | chorismate(2-) + L-glutamine => anthranilate + L-glutamate(1-) + hydron + pyruvate | cytosol | 4.1.3.27 | OFLCJFEN_02679 and OFLCJFEN_02678 | -
anthranilate phosphoribosyltransferase | anthranilate + 5-O-phosphonato-alpha-D-ribofuranosyl diphosphate(5-) => diphosphate(3-) + N-(5-phosphonato-beta-D-ribosyl)anthranilate | cytosol | 2.4.2.18 | OFLCJFEN_02679 | -
phosphoribosylanthranilate isomerase (irreversible) | N-(5-phosphonato-beta-D-ribosyl)anthranilate => 1-(2-carboxylatophenylamino)-1-deoxy-D-ribulose 5-phosphate(3-) | cytosol | 5.3.1.24 | OFLCJFEN_02680 | -
acetyl-CoA:anthranilate acetyltransferase | acetyl-CoA(4-) + anthranilate => N-acetylanthranilate + coenzyme A(4-) | cytosol | - | OFLCJFEN_02544 | -
chorismate mutase | chorismate(2-) => prephenate(2-) | cytosol | 5.4.99.5 | OFLCJFEN_01261 or OFLCJFEN_01260 | -
prephenate dehydrogenase | NAD(1-) + prephenate(2-) => 3-(4-hydroxyphenyl)pyruvate + CO2 + NADH(2-) | cytosol | 1.3.1.12 | OFLCJFEN_01260 | -
phospho-L-tyrosine phosphatase (periplasmic) | H2O + O(4)-phosphonatotyrosine(2-) => phosphate + L-tyrosine | periplasm | - | OFLCJFEN_04692 | -
Quinate dehydrogenase | NAD(1-) + (-)-quinic acid => 3-dehydroquinate + 2 hydron + NADH(2-) | cytosol | 1.1.1.24, 1.1.1.282 | OFLCJFEN_02368 | -